Glyoxylate and dicarboxylate metabolism - Streptococcus pneumoniae SPNA45 (serotype 3)
KEGG pathway snu00630
Organism: Streptococcus pneumoniae SPNA45 (serotype 3) (Prokaryotes > Bacteria > Bacilli > Streptococcus)
Derived from the reference map by orthology, which does not show that the pathway is active here.
Class: Metabolism > Carbohydrate metabolism

## Reactions
  2-Phosphoglycolate => Glycolate. 2-Phosphoglycolate + H2O <=> Glycolate + Orthophosphate (R01334, EC 3.1.3.18). Catalysed by phosphoglycolate phosphatase: SPNA45_01935.
  Glycine => L-Serine. 5,10-Methylenetetrahydrofolate + Glycine + H2O <=> Tetrahydrofolate + L-Serine (R00945, EC 2.1.2.1). Catalysed by glycine hydroxymethyltransferase: glyA (SPNA45_01319).
  Glycine => Ammonia. Glycine + Tetrahydrofolate + NAD+ <=> 5,10-Methylenetetrahydrofolate + Ammonia + CO2 + NADH + H+ (R01221, EC 1.4.1.27). Catalysed by dihydrolipoyl dehydrogenase: acoL (SPNA45_01431).
  L-Glutamate => L-Glutamine. ATP + L-Glutamate + Ammonia <=> ADP + Orthophosphate + L-Glutamine (R00253, EC 6.3.1.2). Catalysed by glutamine synthetase: glnA (SPNA45_01576).
  D-Glycerate => 2-Phospho-D-glycerate. D-Glycerate + ATP <=> 2-Phospho-D-glycerate + ADP (R08572, EC 2.7.1.165). Catalysed by glycerate 2-kinase: SPNA45_01417.
  4-Hydroxy-2-oxoglutarate <=> Pyruvate + Glyoxylate (R00470, EC 4.1.3.42). Catalysed by 2-dehydro-3-deoxyphosphogluconate aldolase / (4S)-4-hydroxy-2-oxoglutarate aldolase: kgdA (SPNA45_01720).
